AGORA2 Streptococcus mutans 21: Histidine metabolism
Organism: Streptococcus mutans 21
15 reactions and 17 genes.

1. ATP phosphoribosyltransferase, EC 2.4.2.17
   ATP + 5-Phospho-alpha-D-ribose 1-diphosphate => Diphosphate + 1-(5-Phosphoribosyl)-ATP  (cytosol)
   Genes: 857112.3.274_1.peg or 857112.3.275_2.peg

2. phosphoribosyl-ATP pyrophosphatase, EC 3.6.1.31
   H2O + 1-(5-Phosphoribosyl)-ATP => H+ + Diphosphate + 1-(5-Phosphoribosyl)-AMP  (cytosol)
   Genes: 857112.3.1011_4.peg

3. phosphoribosyl-AMP cyclohydrolase, EC 3.5.4.19
   H2O + 1-(5-Phosphoribosyl)-AMP => 1-(5-Phosphoribosyl)-5-[(5-phosphoribosylamino)methylideneamino]imidazole-4-carboxamide  (cytosol)
   Genes: 857112.3.1012_5.peg

4. 1-(5-phosphoribosyl)-5-[(5-phosphoribosylamino)methylideneamino)imidazole-4-carboxamide isomerase, EC 5.3.1.16
   1-(5-Phosphoribosyl)-5-[(5-phosphoribosylamino)methylideneamino]imidazole-4-carboxamide <=> 5-[(5-phospho-1-deoxyribulos-1-ylamino)methylideneamino]-1-(5-phosphoribosyl)imidazole-4-carboxamide  (cytosol)
   Genes: 857112.3.1014_6.peg

5. Imidazole-glycerol-3-phosphate synthase, EC 2.4.2.-
   L-glutamine + 5-[(5-phospho-1-deoxyribulos-1-ylamino)methylideneamino]-1-(5-phosphoribosyl)imidazole-4-carboxamide => 5-Amino-1-(5-Phospho-D-ribosyl)imidazole-4-carboxamide + D-erythro-1-(Imidazol-4-yl)glycerol 3-phosphate + L-glutamate + H+  (cytosol)
   Genes: 857112.3.269_7.peg

6. imidazoleglycerol-phosphate dehydratase, EC 4.2.1.19
   D-erythro-1-(Imidazol-4-yl)glycerol 3-phosphate => H2O + 3-(Imidazol-4-yl)-2-oxopropyl phosphate  (cytosol)
   Genes: 857112.3.271_8.peg

7. Histidinol-phosphate aminotransferase (EC 2.6.1.9)
   2-Oxoglutarate + L-Histidinol phosphate <=> L-glutamate + 3-(Imidazol-4-yl)-2-oxopropyl phosphate  (cytosol)
   Genes: 857112.3.276_9.peg

8. formimidoylglutamase, EC 3.5.3.8
   N-Formimidoyl-L-glutamate + H2O + H+ => Formamide + L-glutamate  (cytosol)
   Genes: SMU93_RS02000

9. histidinol-phosphatase, EC 3.1.3.15
   H2O + L-Histidinol phosphate => L-Histidinol + phosphate  (cytosol)
   Genes: 857112.3.494_11.peg

10. histidinol dehydrogenase, EC 1.1.1.23
   H2O + L-Histidinol + 2 NAD+ => 3 H+ + L-histidine + 2 NADH  (cytosol)
   Genes: 857112.3.273_15.peg

11. Histidine Decarboxylase, EC 4.1.1.22, 4.1.1.28
   H+ + L-histidine => CO2 + Histamine  (cytosol)
   Genes: SMU93_RS08040 or WP_002274006.1

12. L-histidinol:NAD+ oxidoreductase
   L-Histidinol + NAD+ <=> H+ + L-Histidinal + NADH  (cytosol)
   Genes: (WP_002265597.1 or SMU93_RS08315) or (SMU93_RS08315 or WP_002265597.1)

13. L-histidinal:NAD+ oxidoreductase
   H2O + L-Histidinal + NAD+ => 2 H+ + L-histidine + NADH  (cytosol)
   Genes: (SMU93_RS08315 or WP_002265597.1) or (SMU93_RS08315 or WP_002265597.1)

14. iad[c] amidohydrolase, EC 3.5.1.4
   H2O + Indole-3-acetamide => indole-3-acetate + Ammonium  (cytosol)
   Genes: SMU93_RS07055

15. N-Formyl-L-aspartate amidohydrolase
   H2O + N-Formyl-L-aspartate <=> L-aspartate + Formate  (cytosol)
   Genes: SMU93_RS05095

Genes: 857112.3.274_1.peg, 857112.3.275_2.peg, SMU93_RS02000, SMU93_RS08040, WP_002274006.1, 857112.3.273_15.peg, WP_002265597.1, SMU93_RS08315, 857112.3.494_11.peg, 857112.3.276_9.peg, 857112.3.269_7.peg, 857112.3.271_8.peg, SMU93_RS07055, SMU93_RS05095, 857112.3.1012_5.peg, 857112.3.1011_4.peg, 857112.3.1014_6.peg